One subsystem of SRR9274929.asm1 (Gibbons-Lab/2021_microbiome_course_data), a genome-scale metabolic model of an organism or community that the file does not name: 3 reactions and 4 genes.
The model file names no subsystems; reactions are grouped by the subsystem or pathway that their identifiers have in BiGG, VMH, KEGG or MetaCyc, so a group may be only a fragment of its pathway.

1. FUCpts
   L-fuculose [extracellular space] + Phosphoenolpyruvate [cytosol] → L-Fuculose 1-phosphate [cytosol] + Pyruvate [cytosol]

2. GLCADpts
   Alpha D-glucose [extracellular space] + Phosphoenolpyruvate [cytosol] → Alpha-D-glucose 6 phosphate [cytosol] + Pyruvate [cytosol]
   Genes: k141_1424_30 or k141_2093_1 or k141_2571_1

3. D-sorbitol transport via PEP:Pyr PTS
   Phosphoenolpyruvate [cytosol] + D-Sorbitol [extracellular space] → Pyruvate [cytosol] + D-Sorbitol 6-phosphate [cytosol]
   Genes: k141_1811_170

Genes: k141_1424_30, k141_2093_1, k141_2571_1, k141_1811_170

Subsystem: PEP-dependent transporter